# Metabolic pathways - Clostridium chauvoei (part 5 of 5)
KEGG pathway cchv01100
Organism: Clostridium chauvoei (Prokaryotes > Bacteria > Clostridia > Clostridium)
The steps and any description are KEGG's general ones. This genome's genes are matched to them by orthology.

[Further reactions]
- Creatinine <=> N-Methylhydantoin. Creatinine + H2O <=> N-Methylhydantoin + Ammonia (R02922, EC 3.5.4.21). Catalysed by cytosine/creatinine deaminase: BTM20_11570.
- 3'-Phosphoadenylyl sulfate <=> Adenylyl sulfate. 3'-Phosphoadenylyl sulfate + H2O <=> Adenylyl sulfate + Orthophosphate (R00508, EC 3.1.3.7). Catalysed by bifunctional oligoribonuclease and PAP phosphatase NrnA: BTM20_06875.
- Lactose <=> alpha-D-Glucose + D-Galactose. Lactose + H2O <=> alpha-D-Glucose + D-Galactose (R01678, EC 3.2.1.23). Catalysed by beta-galactosidase: BTM20_08300, BTM20_11375, BTM20_11505.
- Raffinose <=> Melibiose. Raffinose + H2O <=> Melibiose + D-Fructose (R02410, EC 3.2.1.26). Catalysed by beta-fructofuranosidase: BTM20_09915.
- Stachyose <=> D-Gal alpha 1->6D-Gal alpha 1->6D-Glucose. Stachyose + H2O <=> D-Gal alpha 1->6D-Gal alpha 1->6D-Glucose + D-Fructose (R03635, EC 3.2.1.26). Catalysed by beta-fructofuranosidase: BTM20_09915.
- sn-Glycerol 3-phosphate <=> Glycerone phosphate. sn-Glycerol 3-phosphate + NAD+ <=> Glycerone phosphate + NADH + H+ (R00842, EC 1.1.1.94). Catalysed by glycerol-3-phosphate dehydrogenase (NAD(P)+): BTM20_06510.
- sn-Glycerol 3-phosphate <=> Glycerone phosphate. sn-Glycerol 3-phosphate + NADP+ <=> Glycerone phosphate + NADPH + H+ (R00844, EC 1.1.1.94). Catalysed by glycerol-3-phosphate dehydrogenase (NAD(P)+): BTM20_06510.
- sn-Glycerol 3-phosphate <=> Glycerol. ATP + Glycerol <=> ADP + sn-Glycerol 3-phosphate (R00847, EC 2.7.1.30). Catalysed by glycerol kinase: BTM20_02450.
- sn-Glycerol 3-phosphate <=> Glycerone phosphate. sn-Glycerol 3-phosphate + FAD <=> Glycerone phosphate + FADH2 (R00848, EC 1.1.5.3). Catalysed by glycerol-3-phosphate dehydrogenase: BTM20_02455.
- 1,2-Diacyl-sn-glycerol <=> Phosphatidate. ATP + 1,2-Diacyl-sn-glycerol <=> ADP + Phosphatidate (R02240, EC 2.7.1.107). Catalysed by diacylglycerol kinase (ATP): BTM20_05420; diacylglycerol kinase (ATP): BTM20_11465.
- 1,2-Diacyl-sn-glycerol <=> 3-D-Glucosyl-1,2-diacylglycerol. UDP-glucose + 1,2-Diacyl-sn-glycerol <=> UDP + 3-D-Glucosyl-1,2-diacylglycerol (R02689, EC 2.4.1.315). Catalysed by processive 1,2-diacylglycerol beta-glucosyltransferase: BTM20_12180.
- 3-D-Glucosyl-1,2-diacylglycerol <=> Diglucosyldiacylglycerol. 3-D-Glucosyl-1,2-diacylglycerol + UDP-glucose <=> Diglucosyldiacylglycerol + UDP (R04377, EC 2.4.1.315). Catalysed by processive 1,2-diacylglycerol beta-glucosyltransferase: BTM20_12180.
- Diglucosyldiacylglycerol <=> Glycerophosphoglycoglycerolipid. Phosphatidylglycerol + Diglucosyldiacylglycerol <=> 1,2-Diacyl-sn-glycerol + Glycerophosphoglycoglycerolipid (R05081, EC 2.7.8.20). Catalysed by lipoteichoic acid synthase: BTM20_01760, BTM20_07095, BTM20_12330.
- alpha-Kojibiosyldiacylglycerol <=> Glycerophosphoglycoglycerolipid. Phosphatidylglycerol + alpha-Kojibiosyldiacylglycerol <=> 1,2-Diacyl-sn-glycerol + Glycerophosphoglycoglycerolipid (R10849, EC 2.7.8.20). Catalysed by lipoteichoic acid synthase: BTM20_01760, BTM20_07095, BTM20_12330.
- N-Acetyl-D-glucosamine 6-phosphate <=> D-Glucosamine 6-phosphate. N-Acetyl-D-glucosamine 6-phosphate + H2O <=> D-Glucosamine 6-phosphate + Acetate (R02059, EC 3.5.1.25). Catalysed by N-acetylglucosamine-6-phosphate deacetylase: BTM20_12000.
- N-Acetyl-D-glucosamine 6-phosphate <=> N-Acetyl-D-mannosamine 6-phosphate (R02087, EC 5.1.3.9). Catalysed by N-acylglucosamine-6-phosphate 2-epimerase: BTM20_03905, BTM20_03915.
- Globotriaosylceramide <=> Globoside. H2O + Globoside <=> N-Acetyl-D-galactosamine + Globotriaosylceramide (R05963, EC 3.2.1.52). Catalysed by hexosaminidase: BTM20_11510.
- GM3 <=> GM2. GM2 + H2O <=> GM3 + N-Acetyl-D-galactosamine (R06004, EC 3.2.1.52). Catalysed by hexosaminidase: BTM20_11510.
- 5-Dehydro-4-deoxy-D-glucuronate <=> (4S)-4,6-Dihydroxy-2,5-dioxohexanoate (R04383, EC 5.3.1.17). Catalysed by 4-deoxy-L-threo-5-hexosulose-uronate ketol-isomerase: BTM20_11330.
- CDP-diacylglycerol <=> Phosphatidylglycerophosphate. CDP-diacylglycerol + sn-Glycerol 3-phosphate <=> CMP + Phosphatidylglycerophosphate (R01801, EC 2.7.8.5). Catalysed by CDP-diacylglycerol---glycerol-3-phosphate 3-phosphatidyltransferase: BTM20_06930.
- Cardiolipin <=> Phosphatidylglycerol. 2 Phosphatidylglycerol <=> Cardiolipin + Glycerol (R07390, EC 2.7.8.-). Catalysed by cardiolipin synthase A/B: BTM20_01740, BTM20_04020.
- D-Glucose 6-phosphate <=> D-Glucose. ATP + D-Glucose <=> ADP + D-Glucose 6-phosphate (R00299, EC 2.7.1.2). Catalysed by glucokinase: BTM20_00150, BTM20_02730.
- D-Glucose 6-phosphate <=> D-Fructose 6-phosphate (R00771, EC 5.3.1.9). Catalysed by glucose-6-phosphate isomerase: BTM20_12570.
- Lactosylceramide <=> Glucosylceramide. Lactosylceramide + H2O <=> Glucosylceramide + D-Galactose (R03355, EC 3.2.1.23). Catalysed by beta-galactosidase: BTM20_08300, BTM20_11375, BTM20_11505.
- Lactosylceramide sulfate <=> Gangliotriaosylceramide-II3 sulfate. Gangliotriaosylceramide-II3 sulfate + H2O <=> Lactosylceramide sulfate + N-Acetyl-D-galactosamine (R12963, EC 3.2.1.52). Catalysed by hexosaminidase: BTM20_11510.
- Cys-Gly <=> Glycine + L-Cysteine. Cys-Gly + H2O <=> L-Cysteine + Glycine (R00899, EC 3.4.11.1, 3.4.13.-). Catalysed by leucyl aminopeptidase: BTM20_00625; dipeptidase D: BTM20_11770.
- R-S-Cysteinylglycine <=> S-Substituted L-cysteine. R-S-Cysteinylglycine + H2O <=> S-Substituted L-cysteine + Glycine (R04951, EC 3.4.11.1, 3.4.13.-). Catalysed by leucyl aminopeptidase: BTM20_00625; dipeptidase D: BTM20_11770.
- L-Fucose <=> L-Fuculose (R03163, EC 5.3.1.25, 5.3.1.3). Catalysed by L-fucose/D-arabinose isomerase: BTM20_07245.
- L-Fuculose 1-phosphate <=> Glycerone phosphate. L-Fuculose 1-phosphate <=> Glycerone phosphate + (S)-Lactaldehyde (R02262, EC 4.1.2.17). Catalysed by L-fuculose-phosphate aldolase: BTM20_07260.
- Nitroalkane <=> Nitrite. Ethylnitronate + Oxygen + Reduced FMN <=> Acetaldehyde + Nitrite + FMN + H2O (R00025, EC 1.13.12.16). Catalysed by nitronate monooxygenase: BTM20_11895.
- 4-Hydroxy-2-oxoglutarate <=> Glyoxylate. 4-Hydroxy-2-oxoglutarate <=> Pyruvate + Glyoxylate (R00470, EC 4.1.3.42). Catalysed by 2-dehydro-3-deoxyphosphogluconate aldolase / (4S)-4-hydroxy-2-oxoglutarate aldolase: BTM20_11290.
- L-Asparagine <=> L-Aspartate. ATP + L-Aspartate + Ammonia <=> AMP + Diphosphate + L-Asparagine (R00483, EC 6.3.1.1). Catalysed by aspartate--ammonia ligase: BTM20_10335.
- ITP <=> IMP. ITP + H2O <=> IMP + Diphosphate (R00720, EC 3.6.1.66). Catalysed by XTP/dITP diphosphohydrolase: BTM20_12505.
- Ethanol <=> Acetaldehyde. Ethanol + NAD+ <=> Acetaldehyde + NADH + H+ (R00754, EC 1.1.1.1). Catalysed by acetaldehyde dehydrogenase / alcohol dehydrogenase: BTM20_06315.
- D-Sorbitol <=> D-Fructose. D-Sorbitol + NAD+ <=> D-Fructose + NADH + H+ (R00875, EC 1.1.1.14). Catalysed by L-iditol 2-dehydrogenase: BTM20_07300.
- D-Ribose <=> D-Ribose 5-phosphate. ATP + D-Ribose <=> ADP + D-Ribose 5-phosphate (R01051, EC 2.7.1.15). Catalysed by ribokinase: BTM20_04205.
- ADP-ribose <=> D-Ribose 5-phosphate. ADP-ribose + H2O <=> AMP + D-Ribose 5-phosphate (R01054, EC 3.6.1.13, 3.6.1.-). Catalysed by ADP-ribose diphosphatase: BTM20_07935, BTM20_10380.
- Butanal <=> Butanoyl-CoA. Butanal + CoA + NAD+ <=> Butanoyl-CoA + NADH + H+ (R01172, EC 1.2.1.10). Catalysed by acetaldehyde dehydrogenase (acetylating): BTM20_11015; acetaldehyde dehydrogenase / alcohol dehydrogenase: BTM20_06315.
- Butanoylphosphate <=> Butanoyl-CoA. Butanoyl-CoA + Orthophosphate <=> CoA + Butanoylphosphate (R01174, EC 2.3.1.19). Catalysed by phosphate butyryltransferase: BTM20_01440.
- 5-Methylcytosine <=> Thymine. 5-Methylcytosine + H2O <=> Thymine + Ammonia (R01411, EC 3.5.4.1). Catalysed by cytosine/creatinine deaminase: BTM20_11570.
- Cob(I)alamin <=> Cobamide coenzyme. ATP + Cob(I)alamin <=> Triphosphate + Cobamide coenzyme (R01492, EC 2.5.1.17). Catalysed by cob(I)alamin adenosyltransferase: BTM20_09865.
- Deoxycytidine <=> dCMP. dCMP + H2O <=> Deoxycytidine + Orthophosphate (R01664, EC 3.1.3.5). Catalysed by 2',3'-cyclic-nucleotide 2'-phosphodiesterase / 3'-nucleotidase / 5'-nucleotidase: BTM20_09830.
- Butanoylphosphate <=> Butanoic acid. ATP + Butanoic acid <=> ADP + Butanoylphosphate (R01688, EC 2.7.2.7). Catalysed by butyrate kinase: BTM20_01445.
- (R)-S-Lactoylglutathione <=> (R)-Lactate. (R)-S-Lactoylglutathione + H2O <=> Glutathione + (R)-Lactate (R01736, EC 3.1.2.6). Catalysed by hydroxyacylglutathione hydrolase: BTM20_08840.
- Imidazole-4-acetaldehyde <=> Imidazole-4-acetate. Imidazole-4-acetaldehyde + NAD+ + H2O <=> Imidazole-4-acetate + NADH + H+ (R04065, EC 1.2.1.3). Catalysed by aldehyde dehydrogenase (NAD+): BTM20_12745.
- Nicotinamide-beta-riboside <=> Nicotinamide. Nicotinamide-beta-riboside + Orthophosphate <=> Nicotinamide + alpha-D-Ribose 1-phosphate (R02294, EC 2.4.2.1). Catalysed by purine-nucleoside phosphorylase: BTM20_00670; purine-nucleoside phosphorylase: BTM20_08625.
- Nicotinamide-beta-riboside <=> Nicotinamide D-ribonucleotide. Nicotinamide D-ribonucleotide + H2O <=> Nicotinamide-beta-riboside + Orthophosphate (R02323, EC 3.1.3.5). Catalysed by 2',3'-cyclic-nucleotide 2'-phosphodiesterase / 3'-nucleotidase / 5'-nucleotidase: BTM20_09830.
- Nicotinamide D-ribonucleotide <=> NAD+. NAD+ + H2O <=> AMP + Nicotinamide D-ribonucleotide (R00103, EC 3.6.1.22). Catalysed by NAD+ diphosphatase: BTM20_02355, BTM20_10275.
- Nicotinamide D-ribonucleotide <=> NAD+. ATP + Nicotinamide D-ribonucleotide <=> Diphosphate + NAD+ (R00137, EC 2.7.7.18). Catalysed by nicotinate-nucleotide adenylyltransferase: BTM20_11660.
- Nicotinamide D-ribonucleotide <=> Nicotinate D-ribonucleotide. Nicotinamide D-ribonucleotide + H2O <=> Nicotinate D-ribonucleotide + Ammonia (R02322, EC 3.5.1.42). Catalysed by nicotinamide-nucleotide amidase: BTM20_01775.
- Propane-1,2-diol <=> Propanal. Propane-1,2-diol <=> Propanal + H2O (R02376, EC 4.2.1.28). Catalysed by propanediol dehydratase large subunit: pduC (BTM20_07265); propanediol dehydratase medium subunit: BTM20_07270; propanediol dehydratase small subunit: BTM20_07275.
- L-Rhamnulose <=> L-Rhamnulose 1-phosphate. ATP + L-Rhamnulose <=> ADP + L-Rhamnulose 1-phosphate (R03014, EC 2.7.1.5). Catalysed by rhamnulokinase: BTM20_07250.
- Deoxycytidine <=> Deoxyuridine. Deoxycytidine + H2O <=> Deoxyuridine + Ammonia (R02485, EC 3.5.4.5). Catalysed by cytidine deaminase: BTM20_05425.
- Deoxyuridine <=> dUMP. ATP + Deoxyuridine <=> ADP + dUMP (R02099, EC 2.7.1.21). Catalysed by thymidine kinase: BTM20_12170.
- Deoxyuridine <=> dUMP. dUMP + H2O <=> Deoxyuridine + Orthophosphate (R02102, EC 3.1.3.5). Catalysed by 2',3'-cyclic-nucleotide 2'-phosphodiesterase / 3'-nucleotidase / 5'-nucleotidase: BTM20_09830.
- Deoxyuridine <=> Uracil. Deoxyuridine + Orthophosphate <=> Uracil + 2-Deoxy-D-ribose 1-phosphate (R02484, EC 2.4.2.2, 2.4.2.1). Catalysed by pyrimidine-nucleoside phosphorylase: deoA; purine-nucleoside phosphorylase: BTM20_00670; purine-nucleoside phosphorylase: BTM20_08625.
- beta-D-Fructose 6-phosphate <=> alpha-D-Glucose 6-phosphate. alpha-D-Glucose 6-phosphate <=> beta-D-Fructose 6-phosphate (R02740, EC 5.3.1.9). Catalysed by glucose-6-phosphate isomerase: BTM20_12570.
- 2-Deoxy-D-ribose 1-phosphate <=> 2-Deoxy-D-ribose 5-phosphate (R02749, EC 5.4.2.7). Catalysed by phosphopentomutase: BTM20_07920.
- 2-Deoxy-D-ribose 5-phosphate <=> D-Glyceraldehyde 3-phosphate. 2-Deoxy-D-ribose 5-phosphate <=> D-Glyceraldehyde 3-phosphate + Acetaldehyde (R01066, EC 4.1.2.4). Catalysed by deoxyribose-phosphate aldolase: BTM20_05245.
- 2-Deoxy-D-ribose 5-phosphate <=> Deoxyribose. 2-Deoxy-D-ribose 5-phosphate + ADP <=> Deoxyribose + ATP (R02750, EC 2.7.1.15). Catalysed by ribokinase: BTM20_04205.
- 3-Oxoacyl-[acyl-carrier protein] <=> (3R)-3-Hydroxyacyl-[acyl-carrier protein]. (3R)-3-Hydroxyacyl-[acyl-carrier protein] + NADP+ <=> 3-Oxoacyl-[acyl-carrier protein] + NADPH + H+ (R02767, EC 1.1.1.100). Catalysed by 3-oxoacyl-[acyl-carrier protein] reductase: BTM20_06275, BTM20_08725.
- (3R)-3-Hydroxyacyl-[acyl-carrier protein] <=> trans-2,3-Dehydroacyl-[acyl-carrier protein]. (3R)-3-Hydroxyacyl-[acyl-carrier protein] <=> trans-2,3-Dehydroacyl-[acyl-carrier protein] + H2O (R10208, EC 4.2.1.59). Catalysed by 3-hydroxyacyl-[acyl-carrier-protein] dehydratase: BTM20_06290.
- UDP-N-acetylmuramoyl-L-alanine <=> UDP-N-acetylmuramoyl-L-alanyl-D-glutamate. ATP + UDP-N-acetylmuramoyl-L-alanine + D-Glutamate <=> ADP + Orthophosphate + UDP-N-acetylmuramoyl-L-alanyl-D-glutamate (R02783, EC 6.3.2.9). Catalysed by UDP-N-acetylmuramoylalanine--D-glutamate ligase: BTM20_00875.
- UDP-N-acetylmuramoyl-L-alanyl-gamma-D-glutamyl-L-lysine <=> UDPMurNAc(oyl-L-Ala-D-gamma-Glu-L-Lys-D-Ala-D-Ala). ATP + UDP-N-acetylmuramoyl-L-alanyl-gamma-D-glutamyl-L-lysine + D-Alanyl-D-alanine <=> ADP + Orthophosphate + UDPMurNAc(oyl-L-Ala-D-gamma-Glu-L-Lys-D-Ala-D-Ala) (R04573, EC 6.3.2.10). Catalysed by UDP-N-acetylmuramoyl-tripeptide--D-alanyl-D-alanine ligase: BTM20_08220.
- UDPMurNAc(oyl-L-Ala-D-gamma-Glu-L-Lys-D-Ala-D-Ala) <=> MurAc(oyl-L-Ala-D-gamma-Glu-L-Lys-D-Ala-D-Ala)-diphospho-undecaprenol. UDPMurNAc(oyl-L-Ala-D-gamma-Glu-L-Lys-D-Ala-D-Ala) + di-trans,poly-cis-Undecaprenyl phosphate <=> UMP + MurAc(oyl-L-Ala-D-gamma-Glu-L-Lys-D-Ala-D-Ala)-diphospho-undecaprenol (R05629, EC 2.7.8.13). Catalysed by phospho-N-acetylmuramoyl-pentapeptide-transferase: BTM20_08215.
- MurAc(oyl-L-Ala-D-gamma-Glu-L-Lys-D-Ala-D-Ala)-diphospho-undecaprenol <=> Undecaprenyl-diphospho-N-acetylmuramoyl-(N-acetylglucosamine)-L-alanyl-gamma-D-glutamyl-L-lysyl-D-alanyl-D-alanine. MurAc(oyl-L-Ala-D-gamma-Glu-L-Lys-D-Ala-D-Ala)-diphospho-undecaprenol + UDP-N-acetyl-alpha-D-glucosamine <=> Undecaprenyl-diphospho-N-acetylmuramoyl-(N-acetylglucosamine)-L-alanyl-gamma-D-glutamyl-L-lysyl-D-alanyl-D-alanine + UDP (R05662, EC 2.4.1.227). Catalysed by UDP-N-acetylglucosamine--N-acetylmuramyl-(pentapeptide) pyrophosphoryl-undecaprenol N-acetylglucosamine transferase: BTM20_04845.
- Undecaprenyl-diphospho-N-acetylmuramoyl-(N-acetylglucosamine)-L-alanyl-gamma-D-glutamyl-L-lysyl-D-alanyl-D-alanine <=> Undecaprenyl-diphospho-N-acetylmuramoyl-(N-acetylglucosamine)-L-alanyl-D-isoglutaminyl-L-lysyl-D-alanyl-D-alanine. ATP + Undecaprenyl-diphospho-N-acetylmuramoyl-(N-acetylglucosamine)-L-alanyl-gamma-D-glutamyl-L-lysyl-D-alanyl-D-alanine + Ammonia <=> ADP + Orthophosphate + Undecaprenyl-diphospho-N-acetylmuramoyl-(N-acetylglucosamine)-L-alanyl-D-isoglutaminyl-L-lysyl-D-alanyl-D-alanine (R05030, EC 6.3.5.13). Catalysed by lipid II isoglutaminyl synthase (glutamine-hydrolysing): BTM20_09430; lipid II isoglutaminyl synthase (glutamine-hydrolysing): BTM20_09425.
- XTP <=> Xanthosine 5'-phosphate. XTP + H2O <=> Xanthosine 5'-phosphate + Diphosphate (R02720, EC 3.6.1.66). Catalysed by XTP/dITP diphosphohydrolase: BTM20_12505.
- Pantetheine <=> Pantetheine 4'-phosphate. ATP + Pantetheine <=> ADP + Pantetheine 4'-phosphate (R02971, EC 2.7.1.33). Catalysed by type III pantothenate kinase: BTM20_00835.
- 3-Mercaptolactate <=> Mercaptopyruvate. 3-Mercaptolactate + NAD+ <=> Mercaptopyruvate + NADH + H+ (R03104, EC 1.1.1.27). Catalysed by L-lactate dehydrogenase: BTM20_01620, BTM20_07775.
- UDP-N-acetylmuramoyl-L-alanine <=> UDP-N-acetylmuramate. ATP + UDP-N-acetylmuramate + L-Alanine <=> ADP + Orthophosphate + UDP-N-acetylmuramoyl-L-alanine (R03193, EC 6.3.2.8). Catalysed by UDP-N-acetylmuramate--alanine ligase: BTM20_00675.
- 4-Trimethylammoniobutanal <=> 4-Trimethylammoniobutanoate. 4-Trimethylammoniobutanal + NAD+ + H2O <=> 4-Trimethylammoniobutanoate + NADH + H+ (R03283, EC 1.2.1.3). Catalysed by aldehyde dehydrogenase (NAD+): BTM20_12745.
- 2',3'-Cyclic AMP <=> 3'-AMP. 2',3'-Cyclic AMP + H2O <=> 3'-AMP (R03537, EC 3.1.4.16). Catalysed by 2',3'-cyclic-nucleotide 2'-phosphodiesterase / 3'-nucleotidase: BTM20_06195; 2',3'-cyclic-nucleotide 2'-phosphodiesterase / 3'-nucleotidase / 5'-nucleotidase: BTM20_09830.
- 3'-AMP <=> Adenosine. 3'-AMP + H2O <=> Adenosine + Orthophosphate (R01562, EC 3.1.3.6). Catalysed by 2',3'-cyclic-nucleotide 2'-phosphodiesterase / 3'-nucleotidase: BTM20_06195; 2',3'-cyclic-nucleotide 2'-phosphodiesterase / 3'-nucleotidase / 5'-nucleotidase: BTM20_09830.
- 2',3'-Cyclic UMP <=> 3'-UMP. 2',3'-Cyclic UMP + H2O <=> 3'-UMP (R03538, EC 3.1.4.16). Catalysed by 2',3'-cyclic-nucleotide 2'-phosphodiesterase / 3'-nucleotidase: BTM20_06195; 2',3'-cyclic-nucleotide 2'-phosphodiesterase / 3'-nucleotidase / 5'-nucleotidase: BTM20_09830.
- 3'-UMP <=> Uridine. 3'-UMP + H2O <=> Uridine + Orthophosphate (R01877, EC 3.1.3.6). Catalysed by 2',3'-cyclic-nucleotide 2'-phosphodiesterase / 3'-nucleotidase: BTM20_06195; 2',3'-cyclic-nucleotide 2'-phosphodiesterase / 3'-nucleotidase / 5'-nucleotidase: BTM20_09830.
- Carbamate <=> Carbamoyl phosphate. ATP + Carbamate <=> ADP + Carbamoyl phosphate (R01395, EC 6.3.5.5). Catalysed by carbamoyl-phosphate synthase large subunit: BTM20_00320; carbamoyl-phosphate synthase small subunit: BTM20_00315.
- D-Allose 6-phosphate <=> D-Allulose 6-phosphate (R09030, EC 5.3.1.6). Catalysed by ribose 5-phosphate isomerase B: BTM20_12140.
- L-Selenocysteine <=> L-Alanine + Hydrogen selenide. L-Selenocysteine + Reduced acceptor <=> Hydrogen selenide + L-Alanine + Acceptor (R03599, EC 4.4.1.16). Catalysed by cysteine desulfurase / selenocysteine lyase: BTM20_04750.
- Glutaminyl-tRNA <=> L-Glutamine. ATP + L-Glutamine + tRNA(Gln) <=> AMP + Diphosphate + Glutaminyl-tRNA (R03652, EC 6.1.1.18). Catalysed by glutaminyl-tRNA synthetase: BTM20_10010.
- 2',3'-Cyclic CMP <=> 3'-CMP. 2',3'-Cyclic CMP + H2O <=> 3'-CMP (R03929, EC 3.1.4.16). Catalysed by 2',3'-cyclic-nucleotide 2'-phosphodiesterase / 3'-nucleotidase: BTM20_06195; 2',3'-cyclic-nucleotide 2'-phosphodiesterase / 3'-nucleotidase / 5'-nucleotidase: BTM20_09830.
- 3'-CMP <=> Cytidine. 3'-CMP + H2O <=> Cytidine + Orthophosphate (R02370, EC 3.1.3.6). Catalysed by 2',3'-cyclic-nucleotide 2'-phosphodiesterase / 3'-nucleotidase: BTM20_06195; 2',3'-cyclic-nucleotide 2'-phosphodiesterase / 3'-nucleotidase / 5'-nucleotidase: BTM20_09830.
- Globoside <=> alpha-D-Galactosyl-(1->4)-beta-D-galactosyl-(1->4)-beta-D-glucosyl-(1<->1)-ceramide. alpha-D-Galactosyl-(1->4)-beta-D-galactosyl-(1->4)-beta-D-glucosyl-(1<->1)-ceramide + N-Acetyl-D-galactosamine <=> Globoside + H2O (R04184, EC 3.2.1.52). Catalysed by hexosaminidase: BTM20_11510.
- 2-Methylbut-2-enoyl-CoA <=> (S)-2-Methylbutanoyl-CoA. (S)-2-Methylbutanoyl-CoA + Acceptor <=> 2-Methylbut-2-enoyl-CoA + Reduced acceptor (R03172, EC 1.3.8.1). Catalysed by butyryl-CoA dehydrogenase: BTM20_08320, BTM20_12690.
- N-Acetyl-D-galactosaminyl-(N-acetylneuraminyl)-D-galactosyl-D-glucosylceramide <=> GM3. N-Acetyl-D-galactosaminyl-(N-acetylneuraminyl)-D-galactosyl-D-glucosylceramide + H2O <=> GM3 + N-Acetyl-D-galactosamine (R04586, EC 3.2.1.52). Catalysed by hexosaminidase: BTM20_11510.
- GM3 <=> Lactosylceramide. Lactosylceramide + N-Acetylneuraminate <=> GM3 + H2O (R03491, EC 3.2.1.18). Catalysed by sialidase-1: BTM20_05845.
- 5-Hydroxyindoleacetaldehyde <=> 5-Hydroxyindoleacetate. 5-Hydroxyindoleacetaldehyde + NAD+ + H2O <=> 5-Hydroxyindoleacetate + H+ + NADH (R04903, EC 1.2.1.3). Catalysed by aldehyde dehydrogenase (NAD+): BTM20_12745.
- Selenohomocysteine <=> L-Selenomethionine. Selenohomocysteine + 5-Methyltetrahydropteroyltri-L-glutamate <=> L-Selenomethionine + Tetrahydropteroyltri-L-glutamate (R09365, EC 2.1.1.13). Catalysed by 5-methyltetrahydrofolate--homocysteine methyltransferase: BTM20_10450.
- L-Selenomethionine <=> Selenomethionyl-tRNA(Met). ATP + L-Selenomethionine + tRNA(Met) <=> AMP + Diphosphate + Selenomethionyl-tRNA(Met) (R04773, EC 6.1.1.10). Catalysed by methionyl-tRNA synthetase: BTM20_00525, BTM20_00530.
- GA2 <=> Lactosylceramide. GA2 + H2O <=> Lactosylceramide + N-Acetyl-D-galactosamine (R03492, EC 3.2.1.52). Catalysed by hexosaminidase: BTM20_11510.
- 2',3'-Cyclic GMP <=> Guanosine 3'-phosphate. 2',3'-Cyclic GMP + H2O <=> Guanosine 3'-phosphate (R05135, EC 3.1.4.16). Catalysed by 2',3'-cyclic-nucleotide 2'-phosphodiesterase / 3'-nucleotidase: BTM20_06195; 2',3'-cyclic-nucleotide 2'-phosphodiesterase / 3'-nucleotidase / 5'-nucleotidase: BTM20_09830.
- Guanosine 3'-phosphate <=> Guanosine. Guanosine 3'-phosphate + H2O <=> Guanosine + Orthophosphate (R02148, EC 3.1.3.6). Catalysed by 2',3'-cyclic-nucleotide 2'-phosphodiesterase / 3'-nucleotidase: BTM20_06195; 2',3'-cyclic-nucleotide 2'-phosphodiesterase / 3'-nucleotidase / 5'-nucleotidase: BTM20_09830.
- trans-3-Chloroacrylic acid <=> trans-3-Chloroallyl aldehyde. trans-3-Chloroallyl aldehyde + H2O <=> trans-3-Chloroacrylic acid + 2 H+ (R05237, EC 1.2.1.3). Catalysed by aldehyde dehydrogenase (NAD+): BTM20_12745.
- trans-3-Chloroallyl aldehyde <=> trans-3-Chloro-2-propene-1-ol. trans-3-Chloro-2-propene-1-ol + NAD+ <=> trans-3-Chloroallyl aldehyde + NADH + H+ (R05233, EC 1.1.1.1). Catalysed by acetaldehyde dehydrogenase / alcohol dehydrogenase: BTM20_06315.
- cis-3-Chloroacrylic acid <=> cis-3-Chloroallyl aldehyde. cis-3-Chloroallyl aldehyde + H2O <=> cis-3-Chloroacrylic acid + 2 H+ (R05238, EC 1.2.1.3). Catalysed by aldehyde dehydrogenase (NAD+): BTM20_12745.
- cis-3-Chloroallyl aldehyde <=> cis-3-Chloro-2-propene-1-ol. cis-3-Chloro-2-propene-1-ol + NAD+ <=> cis-3-Chloroallyl aldehyde + NADH + H+ (R05234, EC 1.1.1.1). Catalysed by acetaldehyde dehydrogenase / alcohol dehydrogenase: BTM20_06315.
- Chloroacetic acid <=> Chloroacetaldehyde. Chloroacetaldehyde + NAD+ + H2O <=> Chloroacetic acid + NADH + H+ (R05286, EC 1.2.1.3). Catalysed by aldehyde dehydrogenase (NAD+): BTM20_12745.
- Chloroacetic acid <=> Glycolate. Chloroacetic acid + H2O <=> Glycolate + Hydrochloric acid (R05287, EC 3.8.1.2). Catalysed by 2-haloacid dehalogenase: BTM20_13185.
- Cobalt-precorrin 3 <=> Cobalt-precorrin 4. Cobalt-precorrin 3 + S-Adenosyl-L-methionine <=> Cobalt-precorrin 4 + S-Adenosyl-L-homocysteine (R05809, EC 2.1.1.131). Catalysed by precorrin-3B C17-methyltransferase / cobalt-factor III methyltransferase: BTM20_06135.
- N-Acetyl-D-galactosamine <=> N-Acetyl-D-galactosamine 6-phosphate. N-Acetyl-D-galactosamine + Protein N(pi)-phospho-L-histidine <=> N-Acetyl-D-galactosamine 6-phosphate + Protein histidine (R08366, EC 2.7.1.-). Catalysed by N-acetylgalactosamine PTS system EIIA component: BTM20_11305, BTM20_12625; N-acetylgalactosamine PTS system EIIB component: BTM20_11320, BTM20_12650; N-acetylgalactosamine PTS system EIIC component: BTM20_11315, BTM20_12645; N-acetylgalactosamine PTS system EIID component: BTM20_11310, BTM20_12640.
- D-Galactosamine <=> D-Galactosamine 6-phosphate. D-Galactosamine + Protein N(pi)-phospho-L-histidine <=> D-Galactosamine 6-phosphate + Protein histidine (R08367, EC 2.7.1.-). Catalysed by N-acetylgalactosamine PTS system EIIA component: BTM20_11305, BTM20_12625.
- scyllo-Inositol <=> 2,4,6/3,5-Pentahydroxycyclohexanone. scyllo-Inositol + NADP+ <=> 2,4,6/3,5-Pentahydroxycyclohexanone + NADPH + H+ (R09954, EC 1.1.1.-). Catalysed by scyllo-inositol 2-dehydrogenase (NADP+): BTM20_11205.
- Maltose 6'-phosphate <=> Maltose. Maltose 6'-phosphate + H2O <=> Maltose + Orthophosphate (R10486, EC 3.1.3.90). Catalysed by maltose 6'-phosphate phosphatase: BTM20_10935.
- (S)-2-Aminobutanoate <=> 2-Oxobutanoate. (S)-2-Aminobutanoate + 2-Oxoglutarate <=> 2-Oxobutanoate + L-Glutamate (R10991, EC 2.6.1.42). Catalysed by branched-chain amino acid aminotransferase: BTM20_04520, BTM20_04880.
- (S)-2-Aminobutanoate <=> gamma-L-Glutamyl-L-2-aminobutyrate. ATP + L-Glutamate + (S)-2-Aminobutanoate <=> ADP + Orthophosphate + gamma-L-Glutamyl-L-2-aminobutyrate (R10993, EC 6.3.2.2). Catalysed by glutamate---cysteine ligase: BTM20_06190.
- Acyl-[acyl-carrier protein] <=> Acyl phosphate. Acyl-[acyl-carrier protein] + Orthophosphate <=> Acyl phosphate + Acyl-carrier protein (R12240, EC 2.3.1.274). Catalysed by phosphate acyltransferase: BTM20_06680.
- Acyl-[acyl-carrier protein] + Malonyl-[acyl-carrier protein] <=> 3-Oxoacyl-[acyl-carrier protein] + CO2 + Acyl-carrier protein (R02768, EC 2.3.1.179). Catalysed by 3-oxoacyl-[acyl-carrier-protein] synthase II: BTM20_06280.

[Other genes on the map]
- BTM20_10515: ATPase [K02107]
- BTM20_12110: F0F1 ATP synthase subunit A [K02108]
- BTM20_12100: ATP synthase F0 subunit B [K02109]
- BTM20_12105: ATP synthase F0 subunit C [K02110]
- BTM20_12090: F0F1 ATP synthase subunit alpha [K02111; EC 7.1.2.2, 7.2.2.1]
- BTM20_12080: F0F1 ATP synthase subunit beta [K02112; EC 7.1.2.2, 7.2.2.1]
- BTM20_12095: F0F1 ATP synthase subunit delta [K02113]
- BTM20_12075: F0F1 ATP synthase subunit epsilon [K02114]
- BTM20_12085: F0F1 ATP synthase subunit gamma [K02115]
- BTM20_10485: V-type ATP synthase subunit A [K02117; EC 7.1.2.2, 7.2.2.1]
- BTM20_10480: V-type ATP synthase subunit B [K02118]
- BTM20_10495: V-type ATP synthase subunit C [K02119]
- BTM20_10475: V-type ATP synthase subunit D [K02120]
- BTM20_10500: V-type ATP synthase subunit E [K02121]
- BTM20_10510: V-type ATP synthase subunit I [K02123]
- BTM20_10505: V-type ATP synthase subunit K [K02124]
- BTM20_07225: fucose isomerase [K02431; EC 5.1.3.29]
- BTM20_01020: glucosamine-6-phosphate deaminase [K02564; EC 3.5.99.6]
- BTM20_02035: penicillin-binding protein [K05364]
- BTM20_09055: peptidase [K05366; EC 2.4.99.28, 3.4.16.4]
- BTM20_06205: penicillin-binding protein [K05515; EC 3.4.16.4]
- BTM20_11735: penicillin-binding protein [K05515; EC 3.4.16.4]
- BTM20_07885: D-alanyl-D-alanine carboxypeptidase [K07258; EC 3.4.16.4]
- BTM20_07910: D-alanyl-D-alanine carboxypeptidase [K07258; EC 3.4.16.4]
- BTM20_11640: D-alanyl-D-alanine carboxypeptidase [K07258; EC 3.4.16.4]
- BTM20_08425: D-alanyl-D-alanine carboxypeptidase [K07260; EC 3.4.17.14]
- BTM20_08230: stage V sporulation protein D [K08384]

[Modules complete in this genome]
- Cysteine biosynthesis, serine => cysteine (M00021)
- De novo pyrimidine biosynthesis, glutamine (+ PRPP) => UMP (M00051)
- Polyamine biosynthesis, arginine => ornithine => putrescine (M00134)
- C1-unit interconversion, prokaryotes (M00140)
- Glycolysis, core module involving three-carbon compounds (M00002)
- PRPP biosynthesis, ribose-5P => PRPP (M00005)
- Glycolysis (Embden-Meyerhof pathway), glucose => pyruvate (M00001)
- Pantothenate biosynthesis, valine/L-aspartate => pantothenate (M00119)
- Pentose phosphate pathway, non-oxidative phase, fructose-6P => ribose-5P (M00007)
- Proline biosynthesis, glutamate => proline (M00015)
- Coenzyme A biosynthesis, pantothenate => CoA (M00120)
- Cobalamin biosynthesis, cobyrinate a,c-diamide => cobalamin (M00122)
- UDP-Glc biosynthesis, Glc => UDP-Glc (M00549)
- Galactose degradation, Leloir pathway, galactose => alpha-D-glucose-1P (M00632)
- UDP-Gal biosynthesis, Gal => UDP-Gal (M00554)
- F-type ATPase, prokaryotes and chloroplasts (M00157)
- Phosphate acetyltransferase-acetate kinase pathway, acetyl-CoA => acetate (M00579)
- Fatty acid biosynthesis, initiation (M00082)
- Fatty acid biosynthesis, elongation (M00083)
- Pyruvate oxidation, pyruvate => acetyl-CoA (M00307)
- Phosphatidylethanolamine (PE) biosynthesis, PA => PS => PE (M00093)
- Glycogen degradation, glycogen => glucose-6P (M00855)
- UDP-L-FucNAc biosynthesis, UDP-GlcNAc => UDP-L-FucNAc (M00923)
- UDP-GlcNAc biosynthesis, prokaryotes, Fru-6P => UDP-GlcNAc (M00909)
- Thiamine salvage pathway, HMP/HET => TMP (M00899)
- Cobalamin biosynthesis, anaerobic, uroporphyrinogen III => sirohydrochlorin => cobyrinate a,c-diamide (M00924)
- UDP-MurNAc biosynthesis, Fru-6P => UDP-MurNAc (M00995)
- GDP-L-Fuc biosynthesis, GDP-Man => GDP-L-Fuc (M01016)
- CMP-Leg5Ac7Ac biosynthesis, UDP-BacNAc4NAc => CMP-Leg5Ac7Ac (M01011)

[Related pathways]
- Glycolysis / Gluconeogenesis; Pentose phosphate pathway; Pentose and glucuronate interconversions; Fructose and mannose metabolism; Galactose metabolism; Ascorbate and aldarate metabolism; Fatty acid biosynthesis; Fatty acid degradation; Oxidative phosphorylation; Arginine biosynthesis; Purine metabolism; Pyrimidine metabolism; Alanine, aspartate and glutamate metabolism; Glycine, serine and threonine metabolism; Monobactam biosynthesis; Cysteine and methionine metabolism; Valine, leucine and isoleucine degradation; Valine, leucine and isoleucine biosynthesis; Lysine biosynthesis; Lysine degradation; Arginine and proline metabolism; Carbapenem biosynthesis; Histidine metabolism; Tyrosine metabolism; Phenylalanine metabolism; Benzoate degradation; Tryptophan metabolism; Phenylalanine, tyrosine and tryptophan biosynthesis; Novobiocin biosynthesis; beta-Alanine metabolism; Taurine and hypotaurine metabolism; Selenocompound metabolism; Cyanoamino acid metabolism; D-Amino acid metabolism; Glutathione metabolism; Starch and sucrose metabolism; Other glycan degradation; Amino sugar and nucleotide sugar metabolism; Streptomycin biosynthesis; O-Antigen nucleotide sugar biosynthesis; Exopolysaccharide biosynthesis; Peptidoglycan biosynthesis; Teichoic acid biosynthesis; Glycerolipid metabolism; Inositol phosphate metabolism; Glycerophospholipid metabolism; Sphingolipid metabolism; Pyruvate metabolism; Chloroalkane and chloroalkene degradation; Naphthalene degradation; Glyoxylate and dicarboxylate metabolism; Propanoate metabolism; Butanoate metabolism; One carbon pool by folate; Methane metabolism; Carbon fixation by Calvin cycle; Other carbon fixation pathways; Thiamine metabolism; Riboflavin metabolism; Vitamin B6 metabolism; Nicotinate and nicotinamide metabolism; Pantothenate and CoA biosynthesis; Biotin metabolism; Folate biosynthesis; Porphyrin metabolism; Terpenoid backbone biosynthesis; Nitrogen metabolism; Sulfur metabolism
